Flagellar assembly - Blautia producta
KEGG pathway bpro02040
Organism: Blautia producta (Prokaryotes > Bacteria > Clostridia > Blautia)
Derived from the reference map by orthology, which does not show that the pathway is active here.
Class: Cellular Processes > Cell motility

Genes
* sigA_1 (PMF13cell1_04415): RNA polymerase primary sigma factor [K03086]
* sigA_2 (PMF13cell1_05401): RNA polymerase primary sigma factor [K03086]
